Valine, leucine and isoleucine degradation in Shewanella sediminis (strain HAW-EB3)
Subsystem of Path2Models BMID000000140205, a genome-scale metabolic model of Shewanella sediminis (strain HAW-EB3). It holds 35 reactions and 45 genes.
The model assigns no subsystems; reactions are grouped by the KEGG pathway of their KEGG reaction, so a group may be only a fragment of its pathway. Arrows are two-way because the pipeline did not curate directions.

1. succinyl-CoA:acetoacetate CoA-transferase (MNXR3946_i), EC 2.8.3.5
   acetoacetate + succinyl-CoA(5-) <-> acetoacetyl-CoA(4-) + succinate(2-)  (intracellular)
   Genes: Ssed_1452 or Ssed_1453

2. Acetyl-CoA:acetyl-CoA C-acetyltransferase (MNXR341_i), EC 2.3.1.16, 2.3.1.9
   CoA + acetoacetyl-CoA(4-) <-> 2 acetyl-CoA(4-)  (intracellular)
   Genes: Ssed_1473 or Ssed_3533

3. (S)-3-hydroxy-3-methylglutaryl-CoA acetoacetate-lyase (acetyl-CoA-forming) (MNXR2984_i), EC 4.1.3.4
   acetoacetate + acetyl-CoA(4-) <-> (3S)-3-hydroxy-3-methylglutaryl-CoA(5-)  (intracellular)
   Genes: Ssed_1454

4. (S)-3-Hydroxy-3-methylglutaryl-CoA hydro-lyase (trans-3-methylglutaconyl-CoA-forming) (MNXR31881_i), EC 4.2.1.18
   H2O + 3-methylglutaconyl-CoA <-> (3S)-3-hydroxy-3-methylglutaryl-CoA(5-)  (intracellular)
   Genes: Ssed_1456

5. acetyl-CoA:propanoyl-CoA 2-C-acetyltransferase (MNXR342_i), EC 2.3.1.16, 2.3.1.9
   CoA + 2-methylacetoacetyl-CoA(4-) <-> acetyl-CoA(4-) + propionyl-CoA(4-)  (intracellular)
   Genes: Ssed_0022 or Ssed_1628 or Ssed_3707

6. (S)-Methylmalonate semialdehyde:NAD+ oxidoreductase (CoA-propanoylating) (MNXR3609_i), EC 1.2.1.27
   CoA + NAD(+) + (S)-methylmalonate semialdehyde <-> NADH(2-) + CO(2) + propionyl-CoA(4-)  (intracellular)
   Genes: Ssed_1043 or Ssed_1474

7. R07603 (MNXR60447_i), EC 1.2.4.4
   2 H(+) + (S)-3-methyl-2-oxovalerate + Thiamine diphosphate <-> CO(2) + 2-Methyl-1-hydroxybutyl-TPP  (intracellular)
   Genes: Ssed_2328 or Ssed_2329 or Ssed_0433 or Ssed_2327

8. R07604 (MNXR60448_i), EC 1.2.4.4
   H(+) + [Dihydrolipoyllysine-residue (2-methylpropanoyl)transferase] S-(2-methylbutanoyl)dihydrolipoyllysine + Thiamine diphosphate <-> 2-Methyl-1-hydroxybutyl-TPP + Enzyme N6-(lipoyl)lysine  (intracellular)
   Genes: Ssed_2328 or Ssed_2329 or Ssed_0433 or Ssed_2327

9. enzyme N6-(dihydrolipoyl)lysine:NAD+ oxidoreductase (MNXR60456_i), EC 1.8.1.4
   H(+) + NADH(2-) + Enzyme N6-(lipoyl)lysine <-> dihydrolipoylprotein + NAD(+)  (intracellular)
   Genes: Ssed_0433 or Ssed_1068 or Ssed_1069 or Ssed_2813 or Ssed_2814 or Ssed_2327 or Ssed_2328 or Ssed_2329 or Ssed_0431 or Ssed_0432 or Ssed_2175 or Ssed_2176 or Ssed_2177

10. (S)-2-methylbutanoyl-CoA:enzyme N6-(dihydrolipoyl)lysine S-(2-methylbutanoyl)transferase (MNXR59455_i), EC 2.3.1.168
   dihydrolipoylprotein + 2-methylbutanoyl-CoA <-> CoA + [Dihydrolipoyllysine-residue (2-methylpropanoyl)transferase] S-(2-methylbutanoyl)dihydrolipoyllysine  (intracellular)
   Genes: Ssed_2327 or Ssed_0433 or Ssed_2328 or Ssed_2329

11. 2-methylpropanoyl-CoA:enzyme N6-(dihydrolipoyl)lysine S-(2-methylpropanoyl)transferase (MNXR15106_i), EC 2.3.1.168
   dihydrolipoylprotein + isobutyryl-CoA <-> CoA + [Dihydrolipoyllysine-residue (2-methylpropanoyl)transferase] S-(2-methylpropanoyl)dihydrolipoyllysine  (intracellular)
   Genes: Ssed_2327

12. R07600 (MNXR60444_i), EC 1.2.4.4
   H(+) + [Dihydrolipoyllysine-residue (2-methylpropanoyl)transferase] S-(2-methylpropanoyl)dihydrolipoyllysine + Thiamine diphosphate <-> 2-Methyl-1-hydroxypropyl-TPP + Enzyme N6-(lipoyl)lysine  (intracellular)
   Genes: Ssed_2328 or Ssed_2329

13. R07599 (MNXR60443_i), EC 1.2.4.4
   2 H(+) + 3-methyl-2-oxobutanoate + Thiamine diphosphate <-> CO(2) + 2-Methyl-1-hydroxypropyl-TPP  (intracellular)
   Genes: Ssed_2328 or Ssed_2329

14. R07601 (MNXR60445_i), EC 1.2.4.4
   2 H(+) + 4-methyl-2-oxopentanoate + Thiamine diphosphate <-> CO(2) + 3-Methyl-1-hydroxybutyl-TPP  (intracellular)
   Genes: Ssed_2328 or Ssed_2329

15. R07602 (MNXR60446_i), EC 1.2.4.4
   H(+) + [Dihydrolipoyllysine-residue (2-methylpropanoyl)transferase] S-(3-methylbutanoyl)dihydrolipoyllysine + Thiamine diphosphate <-> 3-Methyl-1-hydroxybutyl-TPP + Enzyme N6-(lipoyl)lysine  (intracellular)
   Genes: Ssed_2328 or Ssed_2329

16. 3-methylbutanoyl-CoA:enzyme N6-(dihydrolipoyl)lysine S-(3-methylbutanoyl)transferase (MNXR15557_i), EC 2.3.1.168
   dihydrolipoylprotein + isovaleryl-CoA <-> CoA + [Dihydrolipoyllysine-residue (2-methylpropanoyl)transferase] S-(3-methylbutanoyl)dihydrolipoyllysine  (intracellular)
   Genes: Ssed_2327

17. (3R)-beta-leucine:NAD+ oxidoreductase(deaminating) (MNXR15507_i), EC 1.4.1.9
   H2O + (3R)-beta-leucine zwitterion + NAD(+) <-> H(+) + NADH(2-) + NH4(+) + 3-oxo-4-methylpentanoate  (intracellular)
   Genes: Ssed_1877

18. L-leucine:NAD+ oxidoreductase (deaminating) (MNXR5732_i), EC 1.4.1.9
   H(+) + NADH(2-) + NH4(+) + 4-methyl-2-oxopentanoate <-> L-leucine zwitterion + H2O + NAD(+)  (intracellular)
   Genes: Ssed_1877 or Ssed_4163 or Ssed_4176

19. L-Leucine:2-oxoglutarate aminotransferase (MNXR31792_i), EC 2.6.1.42, 2.6.1.6, 2.6.1.67
   4-methyl-2-oxopentanoate + L-glutamate <-> L-leucine zwitterion + 2-oxoglutarate  (intracellular)
   Genes: Ssed_4163 or Ssed_4176 or Ssed_1877 or MetaCyc_GH7Q_4302_MONOMER or MetaCyc_GH7Q_4315_MONOMER

20. L-Valine:2-oxoglutarate aminotransferase (MNXR32586_i), EC 2.6.1.42, 2.6.1.6
   3-methyl-2-oxobutanoate + L-glutamate <-> L-valine zwitterion + 2-oxoglutarate  (intracellular)
   Genes: Ssed_4163 or Ssed_4176 or Ssed_1586 or Ssed_1877 or Ssed_2340 or MetaCyc_GH7Q_4302_MONOMER or MetaCyc_GH7Q_4315_MONOMER

21. L-Isoleucine:2-oxoglutarate aminotransferase (MNXR31743_i), EC 2.6.1.42, 2.6.1.67
   2-oxoglutarate + L-isoleucine zwitterion <-> (S)-3-methyl-2-oxovalerate + L-glutamate  (intracellular)
   Genes: Ssed_4163 or Ssed_4176 or Ssed_1877 or MetaCyc_GH7Q_4302_MONOMER or MetaCyc_GH7Q_4315_MONOMER

22. L-Isoleucine:oxygen oxidoreductase (deaminating) (MNXR5949_i), EC 1.4.3.2
   H2O + L-isoleucine zwitterion + dioxygen <-> NH4(+) + hydrogen peroxide + (S)-3-methyl-2-oxovalerate  (intracellular)
   Genes: Ssed_4163 or Ssed_4176

23. L-Valine:NAD+ oxidoreductase(deaminating) (MNXR14818_i), EC 1.4.1.23, 1.4.1.9
   H(+) + NADH(2-) + NH4(+) + 3-methyl-2-oxobutanoate <-> L-valine zwitterion + H2O + NAD(+)  (intracellular)
   Genes: Ssed_1877 or Ssed_1586 or Ssed_2340 or Ssed_4163 or Ssed_4176

24. 3-Hydroxy-2-methylpropanoate:NAD+ oxidoreductase (MNXR2960_i), EC 1.1.1.31, 1.1.1.35
   3-hydroxy-2-isobutyrate + NAD(+) <-> H(+) + NADH(2-) + (S)-methylmalonate semialdehyde  (intracellular)
   Genes: Ssed_0023 or Ssed_1629 or Ssed_1478 or Ssed_2619 or MetaCyc_GH7Q_1521_MONOMER

25. (S)-Methylmalonate semialdehyde:NAD+ oxidoreductase (MNXR15472_i), EC 1.2.1.3
   H2O + NAD(+) + (S)-methylmalonate semialdehyde <-> 2 H(+) + NADH(2-) + methylmalonate(2-)  (intracellular)
   Genes: Ssed_0269

26. (2S,3S)-3-hydroxy-2-methylbutanoyl-CoA:NAD+ oxidoreductase (MNXR2909_i), EC 1.1.1.178, 1.1.1.35
   H(+) + NADH(2-) + 2-methylacetoacetyl-CoA(4-) <-> (2S,3S)-3-hydroxy-2-methylbutanoyl-CoA(4-) + NAD(+)  (intracellular)
   Genes: Ssed_0023 or Ssed_1629

27. (2S,3S)-3-Hydroxy-2-methylbutanoyl-CoA hydro-liase (MNXR1873_i), EC 4.2.1.17
   H2O + 2-methylbut-2-enoyl-CoA <-> (2S,3S)-3-hydroxy-2-methylbutanoyl-CoA(4-)  (intracellular)
   Genes: Ssed_0023 or Ssed_1629

28. L-3-amino-isobutanoate:2-oxoglutarate aminotransferase (MNXR30457_i), EC 2.6.1.22
   2-oxoglutarate + (S)-3-aminoisobutyric acid zwitterion <-> L-glutamate + (S)-methylmalonate semialdehyde  (intracellular)
   Genes: Ssed_3928 or MetaCyc_GH7Q_4062_MONOMER

29. L-Alanine:3-oxopropanoate aminotransferase (MNXR6030_i), EC 2.6.1.18
   L-alanine zwitterion + (S)-methylmalonate semialdehyde <-> (S)-3-aminoisobutyric acid zwitterion + pyruvate  (intracellular)
   Genes: Ssed_1044

30. 3-Methylcrotonoyl-CoA:carbon-dioxide ligase (ADP-forming) (MNXR35990_i), EC 6.4.1.4
   H(+) + ADP + phosphate + 3-methylglutaconyl-CoA <-> ATP + 3-methylbut-2-enoyl-CoA + bicarbonate  (intracellular)
   Genes: Ssed_1455 or Ssed_1457

31. 3-Hydroxyisopentyl-CoA hydro-lyase (MNXR5605_i), EC 4.2.1.17
   H2O + 3-methylbut-2-enoyl-CoA <-> 3-hydroxyisovaleryl-CoA  (intracellular)
   Genes: Ssed_0023 or Ssed_1629

32. 3-methylbutanoyl-CoA:(acceptor) 2,3-oxidoreductase (MNXR54968_i), EC 1.3.8.4, 1.3.8.7, 1.3.99.10, 1.3.99.3
   H(+) + isovaleryl-CoA + FAD <-> H(+) + FADH2 + 3-methylbut-2-enoyl-CoA  (intracellular)
   Genes: Ssed_1458 or Ssed_3347

33. (S)-3-Hydroxyisobutyryl-CoA hydro-lyase (MNXR32870_i), EC 4.2.1.17
   H2O + methacrylyl-CoA <-> (S)-3-hydroxyisobutyryl-CoA  (intracellular)
   Genes: Ssed_0023 or Ssed_1629

34. 2-methylpropanoyl-CoA:(acceptor) 2,3-oxidoreductase (MNXR59384_i), EC 1.3.8.1, 1.3.8.7, 1.3.99.-, 1.3.99.12
   AH2 + methacrylyl-CoA <-> isobutyryl-CoA + an oxidized electron acceptor  (intracellular)
   Genes: Ssed_3347 or Ssed_1475

35. (S)-2-methylbutanoyl-CoA:acceptor 2,3-oxidoreductase (MNXR57763_i), EC 1.3.8.1, 1.3.8.7, 1.3.99.12, 1.3.99.2, 1.3.99.3
   AH2 + 2-methylbut-2-enoyl-CoA <-> 2-methylbutanoyl-CoA + an oxidized electron acceptor  (intracellular)
   Genes: Ssed_3347 or Ssed_1475

Genes: Ssed_0433, Ssed_1068, Ssed_1069, Ssed_2813, Ssed_2814, Ssed_2327, Ssed_2328, Ssed_2329, Ssed_0431, Ssed_0432, Ssed_2175, Ssed_2176, Ssed_2177, Ssed_1473, Ssed_3533, Ssed_1454, Ssed_1452, Ssed_1453, Ssed_1877, Ssed_1456, Ssed_1455, Ssed_1457, Ssed_0023, Ssed_1629, Ssed_1458, Ssed_3347, Ssed_4163, Ssed_4176, Ssed_1586, Ssed_2340, MetaCyc_GH7Q_4302_MONOMER, MetaCyc_GH7Q_4315_MONOMER, Ssed_0022, Ssed_1628, Ssed_3707, Ssed_1478, Ssed_2619, MetaCyc_GH7Q_1521_MONOMER, Ssed_0269, Ssed_1043, Ssed_1474, Ssed_3928, MetaCyc_GH7Q_4062_MONOMER, Ssed_1475, Ssed_1044